Atrazine degradation in Thermofilum pendens (strain Hrk 5)
Subsystem of Path2Models BMID000000141840, a genome-scale metabolic model of Thermofilum pendens (strain Hrk 5). It holds 1 reaction and 1 gene.
The model assigns no subsystems; reactions are grouped by the KEGG pathway of their KEGG reaction, so a group may be only a fragment of its pathway. Arrows are two-way because the pipeline did not curate directions.

1. R05572, EC 3.8.1.-
   H2O + deisopropylatrazine <=> H(+) + Cl(-) + 4-amino-6-(ethylamino)-1,3,5-triazin-2-ol  (intracellular)
   Genes: TPEN_RS00300